AGORA2 Salmonella enterica subsp enterica serovar Agona str 27 O 98: Cell wall biosynthesis
Organism: Salmonella enterica subsp enterica serovar Agona str 27 O 98
38 reactions and 40 genes.

1. R07384
   CMP + 2 H+ + Plasmenylethanolamine <=> 1-Alkenyl-2-acylglycerol + CDP-ethanolamine(1-)  (cytosol)
   Genes: SA27_RS08110 or WP_000964138.1
   MetaNetX MNXR17268

2. Ethanolamine ammonia-lyase, EC 4.3.1.7
   Ethanolamine => Acetaldehyde + Ammonium  (cytosol)
   Genes: (SA27_RS25250 or WP_000769990.1) or (WP_000372344.1 or SA27_RS25245) or (SA27_RS15780 or WP_000423763.1)
   Rhea 15316; KEGG R00749; MetaNetX MNXR97968

3. Ethanolamine phosphorylase, EC 4.99.1.-
   Ethanolamine + phosphate => (2-Aminoethyl)phosphonate + Hydrogen peroxide  (cytosol)
   Genes: SA27_RS16665 or SA27_RS12125
   MetaNetX MNXR15609

4. glucosamine-1-phosphate N-acetyltransferase, EC 2.3.1.157
   Acetyl-CoA + D-Glucosamine 1-phosphate => N-Acetyl-D-glucosamine 1-phosphate + CoA + H+  (cytosol)
   Genes: 1265645.3.3642_5_4.peg
   MetaNetX MNXR2417

5. glutamine synthetase (uaaAgld), EC 6.3.1.2
   ATP + Ammonium + Undecaprenyl-diphospho-N-acetylmuramoyl-(N-acetylglucosamine)-L-alanyl-D-glutamyl-L-lysyl-D-alanyl-D-alanine => ADP + H+ + phosphate + Undecaprenyl-diphospho-N-acetylmuramoyl-(N-acetylglucosamine)-L-alanyl-D-glutaminyl-L-lysyl-D-alanyl-D-alanine  (cytosol)
   Genes: SA27_RS19030
   MetaNetX MNXR83019

6. Hexadecanoyl(palmitoyl)-glycerol-3-phosphate O-acyltransferase
   Glycerol 3-phosphate + fa6coa,Iso-C16:0 CoA Isohexadecanoyl-CoA <=> 1-hexadecanoyl-sn-glycerol 3-phosphate + CoA  (cytosol)
   Genes: (WP_001272784.1 or SA27_RS12295) or (SA27_RS24805 and SA27_RS15980)
   MetaNetX MNXR80496

7. phosphoglucosamine mutase, EC 5.4.2.10
   D-Glucosamine 1-phosphate <=> D-Glucosamine 6-phosphate  (cytosol)
   Genes: 1265645.3.972_3.peg
   MetaNetX MNXR4183

8. Stearoyl-glycerol-3-phosphate O-acyltransferase
   Glycerol 3-phosphate + Stearoyl-CoA (n-C18:0CoA) => 1-octadecanoyl-sn-glycerol 3-phosphate + CoA  (cytosol)
   Genes: (SA27_RS12295 or WP_001272784.1) or (SA27_RS24805 and SA27_RS15980)
   MetaNetX MNXR92341

9. Tetradecanoyl-CoA(myristoyl)-glycerol-3-phosphate O-acyltransferase
   Glycerol 3-phosphate + Tetradecanoyl-CoA (n-C14:0CoA) <=> 1-tetradecanoyl-sn-glycerol 3-phosphate + CoA  (cytosol)
   Genes: (SA27_RS12295 or WP_001272784.1) or (SA27_RS24805 and SA27_RS15980)
   MetaNetX MNXR28660

10. dTDP-4-amino-4,6-dideoxy-D-glucose transaminase, EC 2.6.1.59
   dTDP-4-dehydro-6-deoxy-alpha-D-glucose(2-) + L-glutamate => 2-Oxoglutarate + dTDP-4-amino-4,6-dideoxy-D-galactose  (cytosol)
   Genes: SA27_RS22795
   MetaNetX MNXR76035

11. dTDP-4-amino-4,6-dideoxy-D-glucose acetyltransferase, EC 2.3.1.210
   Acetyl-CoA + dTDP-4-amino-4,6-dideoxy-D-galactose => CoA + dTDP-4-acetamido-4,6-dideoxy-D-galactose + H+  (cytosol)
   Genes: SA27_RS22790
   MetaNetX MNXR94268

12. DTDP-4-Dehydrorhamnose 3, 5-Epimerase, EC 5.1.3.13
   dTDP-4-dehydro-6-deoxy-alpha-D-glucose(2-) => dTDP-4-dehydro-6-deoxy-L-mannose(2-)  (cytosol)
   Genes: WP_001747576.1 or SA27_RS16320
   MetaNetX MNXR74752

13. myristoyl-lipoteichoic acid synthesis (n=24), linked, N-acetylglucosamine substituted, EC 2.7.8.-
   Myristoyllipoteichoic acid (n=24), linked, unsubstituted + 24 UDP-N-acetyl-alpha-D-glucosamine(2-) <=> 24 H+ + Myristoyllipoteichoic acid (n=24), linked, N-acetyl-D-glucosamine + 24 UDP  (cytosol)
   Genes: SA27_RS22760
   MetaNetX MNXR67455

14. palmitoyl-lipoteichoic acid synthesis (n=24), linked, N-acetylglucosamine substituted, EC 2.7.8.-
   Palmitoyllipoteichoic acid (n=24), linked, unsubstituted + 24 UDP-N-acetyl-alpha-D-glucosamine(2-) <=> 24 H+ + Palmitoyllipoteichoic acid (n=24), linked, N-acetyl-D-glucosamine + 24 UDP  (cytosol)
   Genes: SA27_RS22760
   MetaNetX MNXR67454

15. stearoyl-lipoteichoic acid synthesis (n=24), linked, N-acetylglucosamine substituted, EC 2.7.8.-
   Stearoyllipoteichoic acid (n=24), linked, unsubstituted + 24 UDP-N-acetyl-alpha-D-glucosamine(2-) <=> 24 H+ + Stearoyllipoteichoic acid (n=24), linked, N-acetyl-D-glucosamine + 24 UDP  (cytosol)
   Genes: SA27_RS22760
   MetaNetX MNXR67456

16. anteisopentadecanoyl-lipoteichoic acid synthesis (n=24), linked, N-acetylglucosamine substituted, EC 2.7.8.-
   Anteisopentadecanoyllipoteichoic acid (n=24), linked, unsubstituted + 24 UDP-N-acetyl-alpha-D-glucosamine(2-) <=> Anteisopentadecanoyllipoteichoic acid (n=24), linked, N-acetyl-D-glucosamine + 24 H+ + 24 UDP  (cytosol)
   Genes: SA27_RS22760
   MetaNetX MNXR67461

17. anteisoheptadecanoyl-lipoteichoic acid synthesis (n=24), linked, N-acetylglucosamine substituted, EC 2.7.8.-
   Anteisoheptadecanoyllipoteichoic acid (n=24), linked, unsubstituted + 24 UDP-N-acetyl-alpha-D-glucosamine(2-) <=> Anteisoheptadecanoyllipoteichoic acid (n=24), linked, N-acetyl-D-glucosamine + 24 H+ + 24 UDP  (cytosol)
   Genes: SA27_RS22760
   MetaNetX MNXR67458

18. isotetradecanoyl-lipoteichoic acid synthesis (n=24), linked, N-acetylglucosamine substituted, EC 2.7.8.-
   Isotetradecanoyllipoteichoic acid (n=24), linked, unsubstituted + 24 UDP-N-acetyl-alpha-D-glucosamine(2-) <=> 24 H+ + Isotetradecanoyllipoteichoic acid (n=24), linked, N-acetyl-D-glucosamine + 24 UDP  (cytosol)
   Genes: SA27_RS22760
   MetaNetX MNXR67459

19. isopentadecanoyl-lipoteichoic acid synthesis (n=24), linked, N-acetylglucosamine substituted, EC 2.7.8.-
   Isopentadecanoyllipoteichoic acid (n=24), linked, unsubstituted + 24 UDP-N-acetyl-alpha-D-glucosamine(2-) <=> 24 H+ + Isopentadecanoyllipoteichoic acid (n=24), linked, N-acetyl-D-glucosamine + 24 UDP  (cytosol)
   Genes: SA27_RS22760
   MetaNetX MNXR67460

20. isohexadecanoyl-lipoteichoic acid synthesis (n=24), linked, N-acetylglucosamine substituted, EC 2.7.8.-
   Isohexadecanoyllipoteichoic acid (n=24), linked, unsubstituted + 24 UDP-N-acetyl-alpha-D-glucosamine(2-) <=> 24 H+ + Isohexadecanoyllipoteichoic acid (n=24), linked, N-acetyl-D-glucosamine + 24 UDP  (cytosol)
   Genes: SA27_RS22760
   MetaNetX MNXR67462

21. isoheptadecanoyl-lipoteichoic acid synthesis (n=24), linked, N-acetylglucosamine substituted, EC 2.7.8.-
   Isoheptadecanoyllipoteichoic acid (n=24), linked, unsubstituted + 24 UDP-N-acetyl-alpha-D-glucosamine(2-) <=> 24 H+ + Isoheptadecanoyllipoteichoic acid (n=24), linked, N-acetyl-D-glucosamine + 24 UDP  (cytosol)
   Genes: SA27_RS22760
   MetaNetX MNXR67457

22. UDP-N-acetylenolpyruvoylglucosamine reductase, EC 1.1.1.158
   H+ + NADPH + UDP-N-acetyl-3-O-(1-carboxyvinyl)-D-glucosamine => NADP+ + UDP-N-acetylmuramate  (cytosol)
   Genes: WP_000149799.1 or SA27_RS11965
   MetaNetX MNXR55988

23. UDP-N-acetylmuramoyl-L-alanine synthetase, EC 6.3.2.8
   L-alanine + ATP + UDP-N-acetylmuramate => ADP + H+ + phosphate + UDP-N-acetylmuramoyl-L-alanine  (cytosol)
   Genes: SA27_RS08130 or (WP_000919206.1 or WP_000167226.1)
   MetaNetX MNXR55986

24. UDP-N-acetylmuramoyl-L-alanyl-D-glutamate synthetase, EC 6.3.2.9
   ATP + D-Glutamate + UDP-N-acetylmuramoyl-L-alanine => ADP + H+ + phosphate + UDP-N-acetylmuramoyl-L-alanyl-D-glutamate  (cytosol)
   Genes: SA27_RS08115
   MetaNetX MNXR5205

25. UDP-N-acetylmuramoyl-L-alanyl-D-glutamate:L-lysine ligase
   ATP + L-lysine + UDP-N-acetylmuramoyl-L-alanyl-D-glutamate <=> ADP + H+ + phosphate + UDP-N-acetylmuramoyl-L-alanyl-alpha-D-glutamyl-L-lysine  (cytosol)
   Genes: WP_006493293.1 or SA27_RS07105

26. UDP-N-acetylmuramoyl-L-alanyl-D-glutamyl-meso-2,6-diaminopimelate synthetase, EC 6.3.2.13
   meso-2,6-Diaminoheptanedioate + ATP + UDP-N-acetylmuramoyl-L-alanyl-D-glutamate => ADP + H+ + phosphate + UDP-N-acetylmuramoyl-L-alanyl-D-gamma-glutamyl-meso-2,6-diaminopimelate  (cytosol)
   Genes: SA27_RS08100
   MetaNetX MNXR5186

27. UDP-N-acetylmuramoyl-L-alanyl-D-glutamyl-meso-2,6-diaminopimeloyl-D-alanyl-D-alanine synthetase, EC 6.3.2.15
   D-Alanyl-D-alanine + ATP + UDP-N-acetylmuramoyl-L-alanyl-D-gamma-glutamyl-meso-2,6-diaminopimelate => ADP + H+ + phosphate + UDP-N-acetylmuramoyl-L-alanyl-D-glutamyl-meso-2,6-diaminopimeloyl-D-alanyl-D-alanine  (cytosol)
   MetaNetX MNXR5251

28. phospho-N-acetylmuramoyl-pentapeptide-transferase (meso-2,6-diaminopimelate), EC 2.7.8.13
   Undecaprenyl phosphate + UDP-N-acetylmuramoyl-L-alanyl-D-glutamyl-meso-2,6-diaminopimeloyl-D-alanyl-D-alanine => Undecaprenyl-diphospho-N-acetylmuramoyl-L-alanyl-D-glutamyl-meso-2,6-diaminopimeloyl-D-alanyl-D-alanine + UMP  (cytosol)
   Genes: SA27_RS08110 or WP_000964138.1
   MetaNetX MNXR4101

29. UDP-N-acetylglucosamine-N-acetylmuramyl-(pentapeptide)pyrophosphoryl-undecaprenol N-acetylglucosamine transferase, EC 2.4.1.227
   UDP-N-acetyl-alpha-D-glucosamine(2-) + Undecaprenyl-diphospho-N-acetylmuramoyl-L-alanyl-D-glutamyl-meso-2,6-diaminopimeloyl-D-alanyl-D-alanine => H+ + Undecaprenyl-diphospho-N-acetylmuramoyl-(N-acetylglucosamine)-L-ala-D-glu-meso-2,6-diaminopimeloyl-D-ala-D-ala + UDP  (cytosol)
   Genes: WP_000016613.1 or SA27_RS08125
   MetaNetX MNXR55985

30. glutamine synthetase (uaagmda), EC 6.3.1.2
   ATP + Ammonium + Undecaprenyl-diphospho-N-acetylmuramoyl-(N-acetylglucosamine)-L-ala-D-glu-meso-2,6-diaminopimeloyl-D-ala-D-ala => ADP + H+ + phosphate + Undecaprenyl-diphospho-N-acetylmuramoyl-(N-acetylglucosamine)-L-alanyl-D-glutaminyl-meso-2,6-diaminopimeloyl-D-alanyl-D-alanine  (cytosol)
   Genes: SA27_RS19030
   MetaNetX MNXR83021

31. Peptidoglycan subunit synthesis
   Peptidoglycan polymer (n-1 subunits) + H+ + Undecaprenyl-diphospho-N-acetylmuramoyl-(N-acetylglucosamine)-L-ala-D-glu-meso-2,6-diaminopimeloyl-D-ala-D-ala => Peptidoglycan polymer (n subunits) + CO2 + Undecaprenyl diphosphate  (cytosol)
   Genes: SA27_RS28090 or SA27_RS24370
   MetaNetX MNXR67415

32. undecaprenyl-diphosphatase, EC 3.6.1.27
   H2O + Undecaprenyl diphosphate => H+ + phosphate + Undecaprenyl phosphate  (cytosol)
   Genes: WP_001747665.1 or SA27_RS24795 or WP_001281933.1
   MetaNetX MNXR55989

33. UDP-N-acetylglucosamine:undecaprenylphosphate N-acetylglucosamine -1-phosphate transferase, EC 2.7.8.33
   UDP-N-acetyl-alpha-D-glucosamine(2-) + Undecaprenyl phosphate => UMP + Undecaprenyl diphospho N-acetyl-glucosamine  (cytosol)
   Genes: SA27_RS22760
   MetaNetX MNXR81467

34. phospho-N-acetylmuramoyl-pentapeptide-transferase (gamma-glutamate), EC 2.7.8.13
   UDP-N-acetylmuramoyl-L-alanyl-gamma-D-glutamyl-L-lysyl-D-alanyl-D-alanine + Undecaprenyl phosphate => Undecaprenyl-diphospho-N-acetylmuramoyl-L-alanyl-gamma-D-glutamyl-L-lysyl-D-alanyl-D-alanine + UMP  (cytosol)
   Genes: WP_000964138.1 or SA27_RS08110
   MetaNetX MNXR55822

35. UDP-N-acetylglucosamine-N-acetylmuramyl-(pentapeptide)pyrophosphoryl-undecaprenol N-acetylglucosamine transferase, EC 2.4.1.227
   Undecaprenyl-diphospho-N-acetylmuramoyl-L-alanyl-gamma-D-glutamyl-L-lysyl-D-alanyl-D-alanine + UDP-N-acetyl-alpha-D-glucosamine(2-) => H+ + Undecaprenyl-diphospho-N-acetylmuramoyl-(N-acetylglucosamine)-L-alanyl-gamma-D-glutamyl-L-lysyl-D-alanyl-D-alanine + UDP  (cytosol)
   Genes: SA27_RS08125 or WP_000016613.1
   MetaNetX MNXR55984

36. glutamine synthetase (uaaGgla), EC 6.3.1.2
   ATP + Ammonium + Undecaprenyl-diphospho-N-acetylmuramoyl-(N-acetylglucosamine)-L-alanyl-gamma-D-glutamyl-L-lysyl-D-alanyl-D-alanine => ADP + H+ + phosphate + Undecaprenyl-diphospho-N-acetylmuramoyl-(N-acetylglucosamine)-L-alanyl-D-isoglutaminyl-L-lysyl-D-alanyl-D-alanine  (cytosol)
   Genes: SA27_RS19030
   MetaNetX MNXR83020

37. Undecaprenyl diphosphate synthase, EC 2.5.1.31
   Farnesyl diphosphate + 8 Isopentenyl diphosphate => 8 Diphosphate + Undecaprenyl diphosphate  (cytosol)
   Genes: SA27_RS27140
   MetaNetX MNXR55990

38. URFGTT, EC 2.1.1.-
   2-Octaprenyl-6-methoxy-1,4-benzoquinone + S-Adenosyl-L-methionine => 2-Octaprenyl-3-methyl-6-methoxy-1,4-benzoquinone + S-Adenosyl-L-homocysteine + H+  (cytosol)
   Genes: 1265645.3.3580_13.peg
   MetaNetX MNXR56039

Genes: SA27_RS22760, WP_006493293.1, SA27_RS07105, SA27_RS08110, WP_000964138.1, SA27_RS25250, WP_000769990.1, WP_000372344.1, SA27_RS25245, SA27_RS15780, WP_000423763.1, SA27_RS16665, SA27_RS12125, 1265645.3.3642_5_4.peg, SA27_RS19030, WP_001272784.1, SA27_RS12295, SA27_RS24805, SA27_RS15980, SA27_RS28090, SA27_RS24370, 1265645.3.972_3.peg, SA27_RS22790, SA27_RS22795, WP_001747576.1, SA27_RS16320, SA27_RS08100, SA27_RS08125, WP_000016613.1, SA27_RS08115, SA27_RS08130, WP_000919206.1, WP_000167226.1, WP_000149799.1, SA27_RS11965, WP_001747665.1, SA27_RS24795, WP_001281933.1, SA27_RS27140, 1265645.3.3580_13.peg